beta-Alanine metabolism in Acinetobacter baumannii (strain AYE)
Subsystem of Path2Models BMID000000141405, a genome-scale metabolic model of Acinetobacter baumannii (strain AYE). It holds 11 reactions and 19 genes.
The model assigns no subsystems; reactions are grouped by the KEGG pathway of their KEGG reaction, so a group may be only a fragment of its pathway. Arrows are two-way because the pipeline did not curate directions.

- H2O + 4-ammoniobutanal + NAD(+) <-> 2 H(+) + NADH(2-) + 4-aminobutanoate in the intracellular. 4-aminobutanal:NAD+ 1-oxidoreductase (EC 1.2.1.-, 1.2.1.19, 1.2.1.3), encoded by ABAYE1460 or ABAYE2333.
- CoA + 3-oxopropanoate + NAD(+) <-> NADH(2-) + CO(2) + acetyl-CoA(4-) in the intracellular. 3-Oxopropanoate:NAD+ oxidoreductase (decarboxylating, CoA-acetylating) (EC 1.2.1.-, 1.2.1.18, 1.2.1.27), encoded by ABAYE1296 or ABAYE3768.
- CO(2) + acetyl-CoA(4-) + NADPH <-> CoA + 3-oxopropanoate + NADP(+) in the intracellular. 3-Oxopropanoate:NADP+ oxidoreductase (decarboxylating, CoA-acetylating) (EC 1.2.1.-, 1.2.1.18), encoded by ABAYE1296 or ABAYE3768.
- 3-oxopropanoate + L-alanine zwitterion <-> beta-alanine zwitterion + pyruvate in the intracellular. L-Alanine:3-oxopropanoate aminotransferase (EC 2.6.1.18), encoded by ABAYE1295 or ABAYE0209 or MetaCyc_GJXF_1272_MONOMER.
- 3-oxopropanoate + L-glutamate <-> beta-alanine zwitterion + 2-oxoglutarate in the intracellular. beta-alanine:2-oxoglutarate aminotransferase (EC 2.6.1.19, 2.6.1.55), encoded by ABAYE0209 or ABAYE1295 or MetaCyc_GJXF_206_MONOMER.
- H(+) + diphosphate(3-) + AMP + (R)-pantothenate <-> beta-alanine zwitterion + ATP + (R)-pantoate in the intracellular. (R)-Pantoate:beta-alanine ligase (AMP-forming) (EC 6.3.2.1), encoded by ABAYE3174 or MetaCyc_GJXF_3068_MONOMER.
- H(+) + L-aspartate(1-) <-> CO(2) + beta-alanine zwitterion in the intracellular. L-aspartate 1-carboxy-lyase (beta-alanine-forming) (EC 4.1.1.11, 4.1.1.15), encoded by ABAYE2984 or MetaCyc_GJXF_2879_MONOMER.
- H2O + 3-ammoniopropanal + NAD(+) <-> 2 H(+) + NADH(2-) + beta-alanine zwitterion in the intracellular. 3-aminopropanal:NAD+ oxidoreductase (EC 1.2.1.-, 1.2.1.19, 1.2.1.3, 1.2.1.5, 1.2.1.8), encoded by ABAYE1460 or ABAYE2333.
- H(+) + propionyl-CoA(4-) + FAD <-> H(+) + FADH2 + acryloyl-CoA(4-) in the intracellular. Propanoyl-CoA:(acceptor) 2,3-oxidoreductase (EC 1.3.8.7, 1.3.99.3), encoded by ABAYE0476 or ABAYE2013.
- H2O + acryloyl-CoA(4-) <-> 3-hydroxypropanoyl-CoA(4-) in the intracellular. 3-Hydroxypropionyl-CoA hydro-lyase (EC 4.2.1.116, 4.2.1.17), encoded by ABAYE0628 or ABAYE2370 or ABAYE3470 or ABAYE3764.
- H2O + propane-1,3-diamine + dioxygen <-> NH4(+) + hydrogen peroxide + 3-ammoniopropanal in the intracellular. primary-amine oxidase (EC 1.4.3.21, 1.4.3.22, 1.4.3.6), encoded by ABAYE1710.

Genes: ABAYE1460, ABAYE2333, ABAYE0476, ABAYE2013, ABAYE0628, ABAYE2370, ABAYE3470, ABAYE3764, ABAYE1296, ABAYE3768, ABAYE1295, ABAYE0209, MetaCyc_GJXF_1272_MONOMER, MetaCyc_GJXF_206_MONOMER, ABAYE3174, MetaCyc_GJXF_3068_MONOMER, ABAYE2984, MetaCyc_GJXF_2879_MONOMER, ABAYE1710